KBase model GCF_000341345.1: Lysine biosynthesis
Organism: Corynebacterium halotolerans YIM 70093 = DSM 44683
9 reactions and 7 genes.
The model file names no subsystems; reactions are grouped by the subsystem or pathway that their identifiers have in BiGG, VMH, KEGG or MetaCyc, so a group may be only a fragment of its pathway.

- CoA + N-Succinyl-L-2-amino-6-oxopimelate -> H2O + Succinyl-CoA + tetrahydrodipicolinate in the cytosol. Succinyl-CoA:2,3,4,5-tetrahydropyridine-2,6-dicarboxylate N-succinyltransferase (EC 2.3.1.117), encoded by A605_RS05670 and A605_RS05680.
- L-2-Amino-6-oxopimelate <-> H2O + H+ + tetrahydrodipicolinate in the cytosol. rxn03012 (EC 3.5.99.-), no gene assigned.
- H2O + N-Succinyl-L-2,6-diaminopimelate <-> Succinate + LL-2,6-Diaminopimelate in the cytosol. N-Succinyl-LL-2,6-diaminoheptanedioate amidohydrolase (EC 3.5.1.18), encoded by A605_RS05685.
- LL-2,6-Diaminopimelate <-> meso-2,6-Diaminopimelate in the cytosol. LL-2,6-Diaminoheptanedioate 2-epimerase (EC 5.1.1.7), encoded by A605_RS08545.
- ATP + meso-2,6-Diaminopimelate + UDP-N-acetylmuramoyl-L-alanyl-D-glutamate -> ADP + Phosphate + H+ + UDP-N-acetylmuramoyl-L-alanyl-D-gamma-glutamyl-meso-2-6-diaminopimelate in the cytosol. UDP-N-acetylmuramoyl-L-alanyl-D-glutamate:(L)-meso-2,6-diaminoheptanedioate gamma-ligase (ADP-forming) (EC 6.3.2.13), encoded by A605_RS09605.
- ATP + Ala-Ala + UDP-N-acetylmuramoyl-L-alanyl-D-gamma-glutamyl-meso-2-6-diaminopimelate -> ADP + Phosphate + H+ + UDP-N-acetylmuramoyl-L-alanyl-D-glutamyl-6-carboxy-L-lysyl-D-alanyl- D-alanine in the cytosol. UDP-N-acetylmuramoyl-L-alanyl-D-glutamyl-meso-2,6-diaminoheptanedioate:D-alanyl-D-alanine ligase(ADP-forming) (EC 6.3.2.10, 6.3.2.15), no gene assigned.
- H2O + NADP + meso-2,6-Diaminopimelate <-> NADPH + NH3 + H+ + L-2-Amino-6-oxopimelate in the cytosol. meso-2,6-diaminoheptanedioate:NADP+ oxidoreductase (deaminating) (EC 1.4.1.16), encoded by A605_RS12225.
- H+ + meso-2,6-Diaminopimelate -> CO2 + L-Lysine in the cytosol. meso-2,6-diaminoheptanedioate carboxy-lyase (L-lysine-forming) (EC 4.1.1.20), encoded by A605_RS06070.
- NADPH + H+ + Dihydrodipicolinate -> NADP + tetrahydrodipicolinate in the cytosol. 2,3,4,5-Tetrahydrodipicolinate:NADP+ oxidoreductase (EC 1.3.1.26), no gene assigned.

Genes: A605_RS08545, A605_RS09605, A605_RS12225, A605_RS06070, A605_RS05670, A605_RS05680, A605_RS05685